Pathway: Microbial metabolism in diverse environments - Campylobacter jejuni subsp. jejuni 00-1597
KEGG pathway cjl01120
Organism: Campylobacter jejuni subsp. jejuni 00-1597 (Prokaryotes > Bacteria > Campylobacterota > Campylobacter)
Projected from a reference pathway through KEGG orthologs, so not all of it need apply to this organism.
Class: Pathway map

[Pentose phosphate pathway, non-oxidative phase, fructose-6P => ribose-5P (module M00007, complete in this genome)]
Step 1: D-Fructose 6-phosphate + D-Glyceraldehyde 3-phosphate <=> D-Erythrose 4-phosphate + D-Xylulose 5-phosphate (R01067, EC 2.2.1.1). Catalysed by transketolase: PJ17_08575.
Step 2: D-Erythrose 4-phosphate + D-Fructose 6-phosphate <=> Sedoheptulose 7-phosphate + D-Glyceraldehyde 3-phosphate. Sedoheptulose 7-phosphate + D-Glyceraldehyde 3-phosphate <=> D-Erythrose 4-phosphate + D-Fructose 6-phosphate (R08575, EC 2.2.1.2). Catalysed by transaldolase: PJ17_01375.
Step 3: Sedoheptulose 7-phosphate + D-Glyceraldehyde 3-phosphate <=> D-Ribose 5-phosphate + D-Xylulose 5-phosphate (R01641, EC 2.2.1.1). Catalysed by transketolase: PJ17_08575.
Step 4: D-Xylulose 5-phosphate <=> D-Ribulose 5-phosphate. D-Ribulose 5-phosphate <=> D-Xylulose 5-phosphate (R01529, EC 5.1.3.1). Catalysed by ribulose-phosphate 3-epimerase: PJ17_02215.
Step 5: D-Ribulose 5-phosphate <=> D-Ribose 5-phosphate. D-Ribose 5-phosphate <=> D-Ribulose 5-phosphate (R01056, EC 5.3.1.6). Catalysed by ribose 5-phosphate isomerase B: PJ17_04465.

[Dissimilatory nitrate reduction, nitrate => ammonia (module M00530, complete in this genome)]
Step 1: Nitrate => Nitrite. Nitrite + Acceptor + H2O <=> Nitrate + Reduced acceptor (R00798, EC 1.7.99.-). Catalysed by nitrate reductase (cytochrome): PJ17_03785; nitrate reductase (cytochrome), electron transfer subunit: PJ17_03800. Alternatively: 2 Ferrocytochrome + Nitrate <=> 2 Ferricytochrome + Nitrite + H2O (R03071, EC 1.9.6.1). Catalysed by nitrate reductase (cytochrome): PJ17_03785.
Step 2: Nitrite <=> Ammonia. Ammonia + 2 H2O + 6 Ferricytochrome c <=> Nitrite + 6 Ferrocytochrome c + 6 H+ (R05712, EC 1.7.2.2). Catalysed by nitrite reductase (cytochrome c-552): PJ17_07170; cytochrome c nitrite reductase small subunit: PJ17_07175.

[Phosphate acetyltransferase-acetate kinase pathway, acetyl-CoA => acetate (module M00579, complete in this genome)]
Step 1: Acetyl-CoA <=> Acetyl phosphate. Acetyl-CoA + Orthophosphate <=> CoA + Acetyl phosphate (R00230, EC 2.3.1.8). Catalysed by phosphate acetyltransferase: PJ17_03330.
Step 2: Acetyl phosphate <=> Acetate. ATP + Acetate <=> ADP + Acetyl phosphate (R00315, EC 2.7.2.1). Catalysed by acetate kinase: PJ17_03335.

[Reductive citrate cycle (Arnon-Buchanan cycle) (module M00173, partly present)]
Step 1: Acetyl-CoA <=> Pyruvate. 2 Reduced ferredoxin + Acetyl-CoA + CO2 + 2 H+ <=> 2 Oxidized ferredoxin + Pyruvate + CoA (R01196, EC 1.2.7.1, 1.2.7.11). Catalysed by 2-oxoglutarate/2-oxoacid ferredoxin oxidoreductase subunit alpha: PJ17_02595; 2-oxoglutarate/2-oxoacid ferredoxin oxidoreductase subunit beta: PJ17_02600; pyruvate-ferredoxin/flavodoxin oxidoreductase: PJ17_07725. Alternatively: Pyruvate + CoA + Oxidized flavodoxin <=> Acetyl-CoA + CO2 + Reduced flavodoxin (R10866, EC 1.2.8.1). Catalysed by pyruvate-ferredoxin/flavodoxin oxidoreductase: PJ17_07725.
Step 2: Pyruvate <=> Phosphoenolpyruvate. Reaction R00199 or R00206. No gene is listed for this step.
Step 3: Phosphoenolpyruvate <=> Oxaloacetate. Reaction R00345. No gene is listed for this step.
  Alternative to steps 2-3: Pyruvate <=> Oxaloacetate. ATP + Pyruvate + HCO3- <=> ADP + Orthophosphate + Oxaloacetate (R00344, EC 6.4.1.1). Catalysed by pyruvate carboxylase subunit A: PJ17_05330; pyruvate carboxylase subunit B: PJ17_04505.
Step 4: Oxaloacetate <=> (S)-Malate. (S)-Malate + NAD+ <=> Oxaloacetate + NADH + H+ (R00342, EC 1.1.1.37). Catalysed by malate dehydrogenase: PJ17_02575.
Step 5: (S)-Malate <=> Fumarate. (S)-Malate <=> Fumarate + H2O (R01082, EC 4.2.1.2). Catalysed by fumarate hydratase, class II: fumC (PJ17_07215).
Step 6: Fumarate <=> Succinate. Quinone + Succinate <=> Hydroquinone + Fumarate (R02164, EC 1.3.5.1). Catalysed by succinate dehydrogenase flavoprotein subunit: PJ17_01990; succinate dehydrogenase iron-sulfur subunit: PJ17_02160; succinate dehydrogenase cytochrome b subunit: PJ17_02165; succinate dehydrogenase iron-sulfur subunit: frdB (PJ17_01995); succinate dehydrogenase subunit C: PJ17_01985.
Step 7: Succinate <=> Succinyl-CoA. ATP + Succinate + CoA <=> ADP + Orthophosphate + Succinyl-CoA (R00405, EC 6.2.1.5). Catalysed by succinyl-CoA synthetase alpha subunit: PJ17_02585; succinyl-CoA synthetase beta subunit: sucC (PJ17_02580).
Step 8: Succinyl-CoA <=> 2-Oxoglutarate. 2 Reduced ferredoxin + Succinyl-CoA + CO2 + 2 H+ <=> 2 Oxidized ferredoxin + 2-Oxoglutarate + CoA (R01197, EC 1.2.7.11, 1.2.7.3). Catalysed by 2-oxoglutarate/2-oxoacid ferredoxin oxidoreductase subunit alpha: PJ17_02595; 2-oxoglutarate/2-oxoacid ferredoxin oxidoreductase subunit beta: PJ17_02600; 2-oxoglutarate ferredoxin oxidoreductase subunit delta: oorD (PJ17_02590); 2-oxoglutarate ferredoxin oxidoreductase subunit gamma: oorC (PJ17_02605).
Step 9: 2-Oxoglutarate <=> Isocitrate. Isocitrate + NADP+ <=> 2-Oxoglutarate + CO2 + NADPH + H+ (R00267, EC 1.1.1.42). Catalysed by isocitrate dehydrogenase: PJ17_02570.
Step 10: Isocitrate <=> cis-Aconitate. Isocitrate <=> cis-Aconitate + H2O (R01900, EC 4.2.1.3). Catalysed by aconitate hydratase 2 / 2-methylisocitrate dehydratase: PJ17_04040.
Step 11: cis-Aconitate <=> Citrate. Citrate <=> cis-Aconitate + H2O (R01325, EC 4.2.1.3). Catalysed by aconitate hydratase 2 / 2-methylisocitrate dehydratase: PJ17_04040.
Step 12: Citrate <=> (3S)-Citryl-CoA. Reaction R01322. No gene is listed for this step.
Step 13: (3S)-Citryl-CoA <=> Oxaloacetate + Acetyl-CoA. Reaction R00354. No gene is listed for this step.

[Reductive pentose phosphate cycle (Calvin cycle) (module M00165, partly present)]
Step 1: CO2 + D-Ribulose 1,5-bisphosphate <=> 3-Phospho-D-glycerate. Reaction R00024. No gene is listed for this step.
Step 2: 3-Phospho-D-glycerate <=> 3-Phospho-D-glyceroyl phosphate. ATP + 3-Phospho-D-glycerate <=> ADP + 3-Phospho-D-glyceroyl phosphate (R01512, EC 2.7.2.3). Catalysed by phosphoglycerate kinase: pgk (PJ17_07380).
Step 3: 3-Phospho-D-glyceroyl phosphate <=> D-Glyceraldehyde 3-phosphate. D-Glyceraldehyde 3-phosphate + Orthophosphate + NAD+ <=> 3-Phospho-D-glyceroyl phosphate + NADH + H+ (R01061, EC 1.2.1.12). Catalysed by glyceraldehyde 3-phosphate dehydrogenase (phosphorylating): PJ17_07385.
Step 4: D-Glyceraldehyde 3-phosphate <=> Glycerone phosphate (R01015, EC 5.3.1.1). Catalysed by triosephosphate isomerase (TIM): PJ17_07375.
Step 5: D-Glyceraldehyde 3-phosphate + Glycerone phosphate <=> D-Fructose 1,6-bisphosphate. D-Fructose 1,6-bisphosphate <=> Glycerone phosphate + D-Glyceraldehyde 3-phosphate (R01068, EC 4.1.2.13). Catalysed by fructose-bisphosphate aldolase, class II: PJ17_02895.
Step 6: D-Fructose 1,6-bisphosphate <=> D-Fructose 6-phosphate. D-Fructose 1,6-bisphosphate + H2O <=> D-Fructose 6-phosphate + Orthophosphate (R00762, EC 3.1.3.11). Catalysed by fructose-1,6-bisphosphatase I: PJ17_04065.
Step 7: D-Fructose 6-phosphate + D-Glyceraldehyde 3-phosphate <=> D-Erythrose 4-phosphate + D-Xylulose 5-phosphate. Reaction R01067 (PJ17_08575), as in step 1 of module M00007.
Step 8: D-Erythrose 4-phosphate + Glycerone phosphate <=> Sedoheptulose 1,7-bisphosphate. Sedoheptulose 1,7-bisphosphate <=> Glycerone phosphate + D-Erythrose 4-phosphate (R01829, EC 4.1.2.13). Catalysed by fructose-bisphosphate aldolase, class II: PJ17_02895.
Step 9: From the product of step 7: D-Erythrose 4-phosphate + D-Fructose 6-phosphate <=> Sedoheptulose 7-phosphate + D-Glyceraldehyde 3-phosphate. Reaction R08575 (PJ17_01375), as in step 2 of module M00007.
Step 10: From the product of step 8: Sedoheptulose 1,7-bisphosphate <=> Sedoheptulose 7-phosphate. Reaction R01845. No gene is listed for this step.
Step 11: Sedoheptulose 7-phosphate + D-Glyceraldehyde 3-phosphate <=> D-Ribose 5-phosphate + D-Xylulose 5-phosphate. Reaction R01641 (PJ17_08575), as in step 3 of module M00007.
Step 12: D-Ribose 5-phosphate <=> D-Ribulose 5-phosphate. Reaction R01056 (PJ17_04465), as in step 5 of module M00007.
Step 13: From the product of step 11: D-Xylulose 5-phosphate <=> D-Ribulose 5-phosphate. Reaction R01529 (PJ17_02215), as in step 4 of module M00007.
Step 14: D-Ribulose 5-phosphate <=> D-Ribulose 1,5-bisphosphate. Reaction R01523. No gene is listed for this step.

[Pentose phosphate pathway (Pentose phosphate cycle) (module M00004, partly present)]
Step 1: beta-D-Glucose 6-phosphate <=> D-Glucono-1,5-lactone 6-phosphate. Reaction R02736 or R10907. No gene is listed for this step.
Step 2: D-Glucono-1,5-lactone 6-phosphate <=> 6-Phospho-D-gluconate. Reaction R02035. No gene is listed for this step.
Step 3: 6-Phospho-D-gluconate <=> D-Ribulose 5-phosphate. Reaction R01528 or R10221. No gene is listed for this step.
Step 4: D-Ribulose 5-phosphate <=> D-Xylulose 5-phosphate. Reaction R01529 (PJ17_02215), as in step 4 of module M00007.
Step 5: From the product of step 3: D-Ribulose 5-phosphate <=> D-Ribose 5-phosphate. Reaction R01056 (PJ17_04465), as in step 5 of module M00007.
Step 6: D-Ribose 5-phosphate + D-Xylulose 5-phosphate <=> Sedoheptulose 7-phosphate + D-Glyceraldehyde 3-phosphate. Reaction R01641 (PJ17_08575), as in step 3 of module M00007.
Step 7: Sedoheptulose 7-phosphate + D-Glyceraldehyde 3-phosphate <=> D-Erythrose 4-phosphate + D-Fructose 6-phosphate. Reaction R08575 (PJ17_01375), as in step 2 of module M00007.
Step 8: D-Erythrose 4-phosphate + D-Xylulose 5-phosphate <=> D-Fructose 6-phosphate + D-Glyceraldehyde 3-phosphate. Reaction R01067 (PJ17_08575), as in step 1 of module M00007.
Step 9: D-Fructose 6-phosphate <=> alpha-D-Glucose 6-phosphate. alpha-D-Glucose 6-phosphate <=> D-Fructose 6-phosphate (R13199, EC 5.3.1.9). Catalysed by glucose-6-phosphate isomerase: PJ17_08005.
Step 10: alpha-D-Glucose 6-phosphate <=> beta-D-Glucose 6-phosphate (R02739, EC 5.3.1.9). Catalysed by glucose-6-phosphate isomerase: PJ17_08005.

[Further reactions]
  Acetyl-CoA <=> Malonyl-CoA. ATP + Acetyl-CoA + HCO3- <=> ADP + Orthophosphate + Malonyl-CoA (R00742, EC 6.4.1.2). Catalysed by acetyl-CoA carboxylase, biotin carboxylase subunit: PJ17_06840; acetyl-CoA carboxylase carboxyl transferase subunit alpha: PJ17_02185; acetyl-CoA carboxylase carboxyl transferase subunit beta: PJ17_00645; acetyl-CoA carboxylase biotin carboxyl carrier protein: PJ17_06845.
  2-Hydroxymuconate <=> gamma-Oxalocrotonate (R03966, EC 5.3.2.6). Catalysed by 4-oxalocrotonate tautomerase: PJ17_01325.
  2-Hydroxy-5-methyl-cis,cis-muconate <=> 2-Oxo-5-methyl-cis-muconate (R05389, EC 5.3.2.6). Catalysed by 4-oxalocrotonate tautomerase: PJ17_01325.
  Oxaloacetate + Acetyl-CoA <=> Citrate. Citrate + CoA <=> Acetyl-CoA + H2O + Oxaloacetate (R00351, EC 2.3.3.1). Catalysed by citrate synthase: PJ17_08845.
  Isocitrate <=> Oxalosuccinate. Isocitrate + NADP+ <=> Oxalosuccinate + NADPH + H+ (R01899, EC 1.1.1.42). Catalysed by isocitrate dehydrogenase: PJ17_02570.
  Oxalosuccinate <=> 2-Oxoglutarate. Oxalosuccinate <=> 2-Oxoglutarate + CO2 (R00268, EC 1.1.1.42). Catalysed by isocitrate dehydrogenase: PJ17_02570.
  2-Oxoglutarate <=> L-Glutamate. L-Glutamate + NADP+ + H2O <=> 2-Oxoglutarate + Ammonia + NADPH + H+ (R00248, EC 1.4.1.13). Catalysed by glutamate synthase (NADPH) large chain: PJ17_00035; glutamate synthase (NADPH) small chain: PJ17_00045.
  Glycine <=> L-Serine. 5,10-Methylenetetrahydrofolate + Glycine + H2O <=> Tetrahydrofolate + L-Serine (R00945, EC 2.1.2.1). Catalysed by glycine hydroxymethyltransferase: glyA (PJ17_01955).
  2-Phospho-D-glycerate <=> Phosphoenolpyruvate. 2-Phospho-D-glycerate <=> Phosphoenolpyruvate + H2O (R00658, EC 4.2.1.11). Catalysed by enolase 1/2/3: eno (PJ17_08810).
  Acetate <=> Acetyl-CoA. ATP + Acetate + CoA <=> AMP + Diphosphate + Acetyl-CoA (R00235, EC 6.2.1.1). Catalysed by acetyl-CoA synthetase: PJ17_08015.
  10-Formyltetrahydrofolate <=> 5,10-Methenyltetrahydrofolate. 5,10-Methenyltetrahydrofolate + H2O <=> 10-Formyltetrahydrofolate + H+ (R01655, EC 3.5.4.9). Catalysed by methylenetetrahydrofolate dehydrogenase (NADP+) / methenyltetrahydrofolate cyclohydrolase: PJ17_04140.
  5,10-Methenyltetrahydrofolate <=> 5,10-Methylenetetrahydrofolate. 5,10-Methylenetetrahydrofolate + NADP+ <=> 5,10-Methenyltetrahydrofolate + NADPH (R01220, EC 1.5.1.5). Catalysed by methylenetetrahydrofolate dehydrogenase (NADP+) / methenyltetrahydrofolate cyclohydrolase: PJ17_04140.
  5,10-Methylenetetrahydrofolate <=> 5-Methyltetrahydrofolate. 5-Methyltetrahydrofolate + NAD+ <=> 5,10-Methylenetetrahydrofolate + NADH + H+ (R07168, EC 1.5.1.54). Catalysed by methylenetetrahydrofolate reductase (NADH): PJ17_06140.
  (2R)-3-Sulfolactate <=> 3-Sulfopyruvate. (2R)-3-Sulfolactate + NAD+ <=> 3-Sulfopyruvate + NADH + H+ (R07136, EC 1.1.1.37). Catalysed by malate dehydrogenase: PJ17_02575.
  L-Aspartate <=> 4-Phospho-L-aspartate. ATP + L-Aspartate <=> ADP + 4-Phospho-L-aspartate (R00480, EC 2.7.2.4). Catalysed by aspartate kinase: PJ17_02820.
  4-Phospho-L-aspartate <=> L-Aspartate 4-semialdehyde. L-Aspartate 4-semialdehyde + Orthophosphate + NADP+ <=> 4-Phospho-L-aspartate + NADPH + H+ (R02291, EC 1.2.1.11). Catalysed by aspartate-semialdehyde dehydrogenase: PJ17_05260.
  Oxaloacetate <=> Phosphoenolpyruvate. ATP + Oxaloacetate <=> ADP + Phosphoenolpyruvate + CO2 (R00341, EC 4.1.1.49). Catalysed by phosphoenolpyruvate carboxykinase (ATP): PJ17_04500.
  (S)-Malate <=> Pyruvate + CO2. (S)-Malate + NADP+ <=> Pyruvate + CO2 + NADPH + H+ (R00216, EC 1.1.1.40). Catalysed by malate dehydrogenase (oxaloacetate-decarboxylating)(NADP+): PJ17_06825.
  Sulfate <=> Adenylyl sulfate. ATP + Sulfate <=> Diphosphate + Adenylyl sulfate (R00529, EC 2.7.7.4). Catalysed by sulfate adenylyltransferase: PJ17_08375.
  Thiosulfate <=> Tetrathionate. 2 Thiosulfate + 2 Ferricytochrome c <=> Tetrathionate + 2 Ferrocytochrome c (R00029, EC 1.8.2.2). Catalysed by thiosulfate dehydrogenase: PJ17_04205.
  (Z)-But-2-ene-1,2,3-tricarboxylate <=> (2S,3R)-3-Hydroxybutane-1,2,3-tricarboxylate. (2S,3R)-3-Hydroxybutane-1,2,3-tricarboxylate <=> (Z)-But-2-ene-1,2,3-tricarboxylate + H2O (R04425, EC 4.2.1.99). Catalysed by aconitate hydratase 2 / 2-methylisocitrate dehydratase: PJ17_04040.
  (S)-Malate <=> Oxaloacetate. (S)-Malate + Quinone <=> Oxaloacetate + Hydroquinone (R00361, EC 1.1.5.4). Catalysed by malate dehydrogenase (quinone): PJ17_01910.
  Glycolate <=> Glyoxylate. Glycolate + Oxygen <=> Glyoxylate + Hydrogen peroxide (R00475, EC 1.1.3.15). Catalysed by glycolate dehydrogenase FAD-linked subunit: PJ17_06195; glycolate dehydrogenase iron-sulfur subunit: PJ17_04835.
  Glycolate <=> Glyoxylate. Glycolate + Acceptor <=> Glyoxylate + Reduced acceptor (R00476, EC 1.1.99.14). Catalysed by glycolate dehydrogenase FAD-linked subunit: PJ17_06195; glycolate dehydrogenase iron-sulfur subunit: PJ17_04835.
  Pyruvate <=> Phosphoenolpyruvate. ATP + Pyruvate <=> ADP + Phosphoenolpyruvate (R00200, EC 2.7.1.40). Catalysed by pyruvate kinase: PJ17_01905.
  L-Glutamate <=> L-Glutamine. 2 L-Glutamate + NADP+ <=> L-Glutamine + 2-Oxoglutarate + NADPH + H+ (R00114, EC 1.4.1.13). Catalysed by glutamate synthase (NADPH) large chain: PJ17_00035; glutamate synthase (NADPH) small chain: PJ17_00045.
  L-Glutamate <=> L-Glutamyl-tRNA(Glu). tRNA(Glu) + L-Glutamate + ATP <=> L-Glutamyl-tRNA(Glu) + Diphosphate + AMP (R05578, EC 6.1.1.17). Catalysed by glutamyl-tRNA synthetase: PJ17_04090, PJ17_06830.
  L-Glutamyl-tRNA(Glu) <=> (S)-4-Amino-5-oxopentanoate. L-Glutamyl-tRNA(Glu) + NADPH + H+ <=> (S)-4-Amino-5-oxopentanoate + tRNA(Glu) + NADP+ (R04109, EC 1.2.1.70). Catalysed by glutamyl-tRNA reductase: PJ17_02625.
  (S)-4-Amino-5-oxopentanoate <=> 5-Aminolevulinate. 5-Aminolevulinate <=> (S)-4-Amino-5-oxopentanoate (R02272, EC 5.4.3.8). Catalysed by glutamate-1-semialdehyde 2,1-aminomutase: PJ17_04130.
  5-Aminolevulinate <=> Porphobilinogen. 2 5-Aminolevulinate <=> Porphobilinogen + 2 H2O (R00036, EC 4.2.1.24). Catalysed by porphobilinogen synthase: PJ17_04855.
  Porphobilinogen <=> Hydroxymethylbilane. 4 Porphobilinogen + H2O <=> Hydroxymethylbilane + 4 Ammonia (R00084, EC 2.5.1.61). Catalysed by hydroxymethylbilane synthase: hemC (PJ17_02640).
  Hydroxymethylbilane <=> Uroporphyrinogen III. Hydroxymethylbilane <=> Uroporphyrinogen III + H2O (R03165, EC 4.2.1.75). Catalysed by uroporphyrinogen-III synthase: PJ17_05545.
  3-Phospho-D-glycerate <=> 3-Phosphonooxypyruvate. 3-Phospho-D-glycerate + NAD+ <=> 3-Phosphonooxypyruvate + NADH + H+ (R01513, EC 1.1.1.95). Catalysed by D-3-phosphoglycerate dehydrogenase / 2-oxoglutarate reductase: PJ17_04300.
  D-Ribose 5-phosphate <=> 5-Phospho-alpha-D-ribose 1-diphosphate. ATP + D-Ribose 5-phosphate <=> AMP + 5-Phospho-alpha-D-ribose 1-diphosphate (R01049, EC 2.7.6.1). Catalysed by ribose-phosphate pyrophosphokinase: PJ17_04430.
  L-Serine <=> O-Acetyl-L-serine. L-Serine + Acetyl-CoA <=> O-Acetyl-L-serine + CoA (R00586, EC 2.3.1.30). Catalysed by serine O-acetyltransferase: PJ17_03700.
  Hydrogen sulfide + O-Acetyl-L-serine <=> Acetate + L-Cysteine. O-Acetyl-L-serine + Hydrogen sulfide <=> L-Cysteine + Acetate (R00897, EC 2.5.1.47). Catalysed by cysteine synthase: PJ17_04400.
  L-Serine <=> 5,10-Methylenetetrahydromethanopterin. L-Serine + 5,6,7,8-Tetrahydromethanopterin <=> 5,10-Methylenetetrahydromethanopterin + Glycine + H2O (R09099, EC 2.1.2.1). Catalysed by glycine hydroxymethyltransferase: glyA.
  2-Phospho-D-glycerate <=> 3-Phospho-D-glycerate (R01518, EC 5.4.2.12). Catalysed by 2,3-bisphosphoglycerate-independent phosphoglycerate mutase: PJ17_02135.
  alpha-D-Glucose 6-phosphate <=> beta-D-Fructose 6-phosphate (R02740, EC 5.3.1.9). Catalysed by glucose-6-phosphate isomerase: PJ17_08005.
  4-Hydroxybenzoate <=> Phenol. 4-Hydroxybenzoate <=> Phenol + CO2 (R01238, EC 4.1.1.61). Catalysed by flavin prenyltransferase: PJ17_03725.
  Formate <=> CO2. Formate + NAD+ <=> H+ + CO2 + NADH (R00519, EC 1.17.1.9). Catalysed by formate dehydrogenase major subunit: PJ17_07900, PJ17_07905; formate dehydrogenase iron-sulfur subunit: PJ17_07895; formate dehydrogenase subunit gamma: PJ17_07890.
  D-Gluconic acid <=> 2-Keto-D-gluconic acid. D-Gluconic acid + FAD <=> 2-Keto-D-gluconic acid + FADH2 (R01741, EC 1.1.99.3). Catalysed by gluconate 2-dehydrogenase alpha chain: PJ17_02020; gluconate 2-dehydrogenase gamma chain: PJ17_02015.
  L-Aspartate 4-semialdehyde <=> (2S,4S)-4-Hydroxy-2,3,4,5-tetrahydrodipicolinate. L-Aspartate 4-semialdehyde + Pyruvate <=> (2S,4S)-4-Hydroxy-2,3,4,5-tetrahydrodipicolinate + H2O (R10147, EC 4.3.3.7). Catalysed by 4-hydroxy-tetrahydrodipicolinate synthase: PJ17_03915.
  5-Hydroxyisourate <=> 5-Hydroxy-2-oxo-4-ureido-2,5-dihydro-1H-imidazole-5-carboxylate. 5-Hydroxyisourate + H2O <=> 5-Hydroxy-2-oxo-4-ureido-2,5-dihydro-1H-imidazole-5-carboxylate (R06601, EC 3.5.2.17). Catalysed by 5-hydroxyisourate hydrolase: PJ17_03465.
  Ammonia <=> L-Glutamine. ATP + L-Glutamate + Ammonia <=> ADP + Orthophosphate + L-Glutamine (R00253, EC 6.3.1.2). Catalysed by glutamine synthetase: PJ17_03385.
  3'-Phosphoadenylyl sulfate <=> Adenylyl sulfate. 3'-Phosphoadenylyl sulfate + H2O <=> Adenylyl sulfate + Orthophosphate (R00508, EC 3.1.3.7). Catalysed by 3'(2'), 5'-bisphosphate nucleotidase: PJ17_08840.
  D-Glucose 1-phosphate <=> UDP-glucose. UTP + D-Glucose 1-phosphate <=> Diphosphate + UDP-glucose (R00289, EC 2.7.7.9). Catalysed by UTP--glucose-1-phosphate uridylyltransferase: PJ17_08010.
  UDP-glucose <=> UDP-glucuronate. UDP-glucose + H2O + 2 NAD+ <=> UDP-glucuronate + 2 NADH + 2 H+ (R00286, EC 1.1.1.22). Catalysed by UDPglucose 6-dehydrogenase: PJ17_07525.
  O-Phospho-L-serine <=> L-Serine. O-Phospho-L-serine + H2O <=> L-Serine + Orthophosphate (R00582, EC 3.1.3.3). Catalysed by phosphoserine phosphatase: PJ17_01380.
  Ethanol <=> Acetaldehyde. Ethanol + NADP+ <=> Acetaldehyde + NADPH + H+ (R00746, EC 1.1.1.2). Catalysed by alcohol dehydrogenase (NADP+): PJ17_08070.
  D-Fructose 1-phosphate <=> Glycerone phosphate. D-Fructose 1-phosphate <=> Glycerone phosphate + D-Glyceraldehyde (R02568, EC 4.1.2.13). Catalysed by fructose-bisphosphate aldolase, class II: PJ17_02895.
  D-Glucose 1-phosphate <=> alpha-D-Glucose 6-phosphate (R00959, EC 5.4.2.2). Catalysed by phosphomannomutase / phosphoglucomutase: PJ17_07405.
  L-Homoserine <=> O-Phospho-L-homoserine. ATP + L-Homoserine <=> ADP + O-Phospho-L-homoserine (R01771, EC 2.7.1.39). Catalysed by homoserine kinase: PJ17_00680.
  O-Phospho-L-homoserine <=> L-Threonine. O-Phospho-L-homoserine + H2O <=> L-Threonine + Orthophosphate (R01466, EC 4.2.3.1). Catalysed by threonine synthase: PJ17_03945.
  L-Homoserine <=> L-Aspartate 4-semialdehyde. L-Homoserine + NAD+ <=> L-Aspartate 4-semialdehyde + NADH + H+ (R01773, EC 1.1.1.3). Catalysed by homoserine dehydrogenase: PJ17_00755.
  L-Homoserine <=> L-Aspartate 4-semialdehyde. L-Homoserine + NADP+ <=> L-Aspartate 4-semialdehyde + NADPH + H+ (R01775, EC 1.1.1.3). Catalysed by homoserine dehydrogenase: PJ17_00755.
  L-Homoserine <=> O-Succinyl-L-homoserine. Succinyl-CoA + L-Homoserine <=> CoA + O-Succinyl-L-homoserine (R01777, EC 2.3.1.46). Catalysed by homoserine O-succinyltransferase/O-acetyltransferase: PJ17_09070.
  (S)-Lactate <=> Pyruvate. (S)-Lactate + NAD+ <=> Pyruvate + NADH + H+ (R00703, EC 1.1.1.27). Catalysed by L-lactate dehydrogenase: PJ17_05965.
  N-Succinyl-LL-2,6-diaminoheptanedioate <=> LL-2,6-Diaminoheptanedioate. N-Succinyl-LL-2,6-diaminoheptanedioate + H2O <=> Succinate + LL-2,6-Diaminoheptanedioate (R02734, EC 3.5.1.18). Catalysed by succinyl-diaminopimelate desuccinylase: PJ17_05390.
  LL-2,6-Diaminoheptanedioate <=> meso-2,6-Diaminoheptanedioate (R02735, EC 5.1.1.7). Catalysed by diaminopimelate epimerase: PJ17_07985.
  meso-2,6-Diaminoheptanedioate <=> L-Lysine. meso-2,6-Diaminoheptanedioate <=> L-Lysine + CO2 (R00451, EC 4.1.1.20). Catalysed by diaminopimelate decarboxylase: PJ17_01520.
  D-Allose 6-phosphate <=> D-Allulose 6-phosphate (R09030, EC 5.3.1.6). Catalysed by ribose 5-phosphate isomerase B: PJ17_04465.
  O-Phospho-L-serine <=> 3-Phosphonooxypyruvate. O-Phospho-L-serine + 2-Oxoglutarate <=> 3-Phosphonooxypyruvate + L-Glutamate (R04173, EC 2.6.1.52). Catalysed by phosphoserine aminotransferase: PJ17_01580.
  2,3,4,5-Tetrahydrodipicolinate <=> (2S,4S)-4-Hydroxy-2,3,4,5-tetrahydrodipicolinate. 2,3,4,5-Tetrahydrodipicolinate + NAD+ + H2O <=> (2S,4S)-4-Hydroxy-2,3,4,5-tetrahydrodipicolinate + NADH + H+ (R04198, EC 1.17.1.8). Catalysed by 4-hydroxy-tetrahydrodipicolinate reductase: PJ17_00990.
  2,3,4,5-Tetrahydrodipicolinate <=> (2S,4S)-4-Hydroxy-2,3,4,5-tetrahydrodipicolinate. 2,3,4,5-Tetrahydrodipicolinate + NADP+ + H2O <=> (2S,4S)-4-Hydroxy-2,3,4,5-tetrahydrodipicolinate + NADPH + H+ (R04199, EC 1.17.1.8). Catalysed by 4-hydroxy-tetrahydrodipicolinate reductase: PJ17_00990.
  2,3,4,5-Tetrahydrodipicolinate <=> N-Succinyl-2-L-amino-6-oxoheptanedioate. Succinyl-CoA + 2,3,4,5-Tetrahydrodipicolinate + H2O <=> CoA + N-Succinyl-2-L-amino-6-oxoheptanedioate (R04365, EC 2.3.1.117). Catalysed by 2,3,4,5-tetrahydropyridine-2,6-dicarboxylate N-succinyltransferase: PJ17_08355.
  N-Succinyl-LL-2,6-diaminoheptanedioate <=> N-Succinyl-2-L-amino-6-oxoheptanedioate. N-Succinyl-LL-2,6-diaminoheptanedioate + 2-Oxoglutarate <=> N-Succinyl-2-L-amino-6-oxoheptanedioate + L-Glutamate (R04475, EC 2.6.1.17). Catalysed by acetylornithine/N-succinyldiaminopimelate aminotransferase: PJ17_01095.
  Phenylacetonitrile <=> Phenylacetic acid. Phenylacetonitrile + 2 H2O <=> Phenylacetic acid + Ammonia (R07855, EC 3.5.5.1). Catalysed by nitrilase: PJ17_05430.
  Benzonitrile <=> Benzoate. Benzonitrile + 2 H2O <=> Benzoate + Ammonia (R05591, EC 3.5.5.1). Catalysed by nitrilase: PJ17_05430.

[Modules complete in this genome]
  Pentose phosphate pathway, non-oxidative phase, fructose-6P => ribose-5P (M00007)
  Dissimilatory nitrate reduction, nitrate => ammonia (M00530)
  Phosphate acetyltransferase-acetate kinase pathway, acetyl-CoA => acetate (M00579)
